One subsystem of Gut microbiome atlas model msp_0054, a genome-scale metabolic model of Bacteroides nordii (metagenomic species pangenome msp_0054): 4 reactions.
The model file names no subsystems; reactions are grouped by the subsystem or pathway that their identifiers have in BiGG, VMH, KEGG or MetaCyc, so a group may be only a fragment of its pathway.

1. 4-Nitrophenyl phosphate phosphohydrolase, EC 3.1.3.1, 3.1.3.2, 3.1.3.41
   H2O + 4-Nitrophenyl phosphate => Phosphate + H+ + PNP  (cytosol)

2. NADPH:p-benzoquinone oxidoreductase, EC 1.6.5.6, 1.6.5.2
   NADPH + H+ + Chinone => NADP + Quinol  (cytosol)

3. Nitrile aminohydrolase, EC 3.5.5.1
   2 H2O + Cyanobenzene <=> NH3 + Benzoate  (cytosol)

4. 3-hydroxy-5-oxohexanoyl-CoA:acetate CoA-transferase, EC 2.8.3.8
   Acetyl-CoA + 3-Hydroxy-5-oxohexanoate <=> Acetate + 3-Hydroxy-5-oxohexanoyl-CoA  (cytosol)

Subsystem: Aminobenzoate degradation